Cardiolipin Biosynthesis CL(18:2(9Z,12Z)/22:5(7Z,10Z,13Z,16Z,19Z)/20:3(11Z,14Z,17Z)/22:5(4Z,7Z,10Z,13Z,16Z)) (SMP0218782)

Organism: Homo sapiens
Category: Metabolite Pathway / Metabolic

Description:
Cardiolipin (CL) is an important component of the inner mitochondrial membrane where it constitutes about 20% of the total lipid composition. It is essential for the optimal function of numerous enzymes that are involved in mitochondrial energy metabolism (Wikipedia). Cardiolipin biosynthesis occurs mainly in the mitochondria, but there also exists an alternative synthesis route for CDP-diacylglycerol that takes place in the endoplasmic reticulum. This second route may supplement this pathway. All membrane-localized enzymes are coloured dark green in the image. First, dihydroxyacetone phosphate (or glycerone phosphate) from glycolysis is used by the cytosolic enzyme glycerol-3-phosphate dehydrogenase [NAD(+)] to synthesize sn-glycerol 3-phosphate. Second, the mitochondrial outer membrane enzyme glycerol-3-phosphate acyltransferase esterifies an acyl-group to the sn-1 position of sn-glycerol 3-phosphate to form 1-acyl-sn-glycerol 3-phosphate (lysophosphatidic acid or LPA). Third, the enzyme 1-acyl-sn-glycerol-3-phosphate acyltransferase converts LPA into phosphatidic acid (PA or 1,2-diacyl-sn-glycerol 3-phosphate) by esterifying an acyl-group to the sn-2 position of the glycerol backbone. PA is then transferred to the inner mitochondrial membrane to continue cardiolipin synthesis. Fourth, magnesium-dependent phosphatidate cytidylyltransferase catalyzes the conversion of PA into CDP-diacylglycerol. Fifth, CDP-diacylglycerol--glycerol-3-phosphate 3-phosphatidyltransferase synthesizes phosphatidylglycerophosphate (PGP). Sixth, phosphatidylglycerophosphatase and protein-tyrosine phosphatase dephosphorylates PGP to form phosphatidylglycerol (PG). Last, cardiolipin synthase catalyzes the synthesis of cardiolipin by transferring a phosphatidyl group from a second CDP-diacylglycerol to PG. It requires a divalent metal cation cofactor.

References:
PMID 16678169, PMID 21173190, PMID 22409430, PMID 16460752, PMID 24549054, PMID 7772607, PMID 14702039, PMID 17974005